One subsystem of 159 (SBRG/bigg_models), a genome-scale metabolic model of an organism or community that the file does not name: 52 reactions and 39 genes.

reaction | equation | compartment | EC | gene rule | PMID
Core oligosaccharide lipid A transport via ABC system (periplasm) | ATP [cytosol] + H2O [cytosol] + core oligosaccharide lipid A [cytosol] => core oligosaccharide lipid A [periplasm] + ADP [cytosol] + H+ [cytosol] + Phosphate [cytosol] | several | - | SbBS512_E2410 | -
Lipid A core kinase (periplasm) | Undecaprenyl diphosphate + core oligosaccharide lipid A => core oligosaccharide lipid A diphosphate + Undecaprenyl phosphate | periplasm | - | SbBS512_E0784 | -
Core oligosaccharide lipid A diphosphate transport via ABC system (periplasm to extracellular) | ATP [cytosol] + H2O [cytosol] + core oligosaccharide lipid A diphosphate [periplasm] => core oligosaccharide lipid A diphosphate [extracellular] + ADP [cytosol] + H+ [cytosol] + Phosphate [cytosol] | several | - | SbBS512_E3570 and SbBS512_E3569 and SbBS512_E3571 and lptF and SbBS512_E4818 | -
Undecaprenyl phosphate transport (cytoplasm to periplasm) | Undecaprenyl phosphate [periplasm] => Undecaprenyl phosphate [cytosol] | several | - | - | -
Core oligosaccharide lipid A transport via ABC system (periplasm to extracellular) | ATP [cytosol] + core oligosaccharide lipid A [periplasm] + H2O [cytosol] => Phosphate [cytosol] + ADP [cytosol] + H+ [cytosol] + core oligosaccharide lipid A [extracellular] | several | - | SbBS512_E3570 and SbBS512_E3569 and SbBS512_E3571 and lptF and SbBS512_E4818 | -
LA4NTpp | core oligosaccharide lipid A + undecaprenyl phosphate-4-amino-4-deoxy-L-arabinose => 4-Amino-4-deoxy-L-arabinose modified core oligosaccharide lipid A + Undecaprenyl phosphate | periplasm | - | SbBS512_E2633 | -
Arabinose modified core oligosaccharide lipid A transport via ABC system (periplasm to extracellular) | ATP [cytosol] + H2O [cytosol] + 4-Amino-4-deoxy-L-arabinose modified core oligosaccharide lipid A [periplasm] => ADP [cytosol] + H+ [cytosol] + 4-Amino-4-deoxy-L-arabinose modified core oligosaccharide lipid A [extracellular] + Phosphate [cytosol] | several | - | SbBS512_E3570 and SbBS512_E3569 and SbBS512_E3571 and lptF and SbBS512_E4818 | -
Enterobacterial common antigen (x4) core oligosaccharide lipid A transport via ABC system (periplasm to extracellular) | ATP [cytosol] + H2O [cytosol] + (enterobacterial common antigen)x4 core oligosaccharide lipid A [periplasm] => ADP [cytosol] + (enterobacterial common antigen)x4 core oligosaccharide lipid A [extracellular] + H+ [cytosol] + Phosphate [cytosol] | several | - | SbBS512_E3570 and SbBS512_E3569 and SbBS512_E3571 and lptF and SbBS512_E4818 | -
Enterobacterial common antigen transferase (flippase, cytoplasm to periplasm) | Undecaprenyl-diphospho N-acetylglucosamine-N-acetylmannosaminuronate-N-acetamido-4,6-dideoxy-D-galactose [cytosol] => Undecaprenyl-diphospho N-acetylglucosamine-N-acetylmannosaminuronate-N-acetamido-4,6-dideoxy-D-galactose [periplasm] | several | - | SbBS512_E4129 | -
Enterobacterial common antigen polymerase (periplasm) | 2 Undecaprenyl-diphospho N-acetylglucosamine-N-acetylmannosaminuronate-N-acetamido-4,6-dideoxy-D-galactose => Undecaprenyl diphosphate + H+ + (enterobacterial common antigen)x2 undecaprenyl-diphosphate | periplasm | - | SbBS512_E4127 and SbBS512_E4136 | -
Enterobacterial common antigen polymerase (periplasm) | (enterobacterial common antigen)x2 undecaprenyl-diphosphate + Undecaprenyl-diphospho N-acetylglucosamine-N-acetylmannosaminuronate-N-acetamido-4,6-dideoxy-D-galactose => H+ + Undecaprenyl diphosphate + (enterobacterial common antigen)x3 undecaprenyl-diphosphate | periplasm | - | SbBS512_E4127 and SbBS512_E4136 | -
Enterobacterial common antigen polymerase (periplasm) | Undecaprenyl-diphospho N-acetylglucosamine-N-acetylmannosaminuronate-N-acetamido-4,6-dideoxy-D-galactose + (enterobacterial common antigen)x3 undecaprenyl-diphosphate => Undecaprenyl diphosphate + (enterobacterial common antigen)x4 undecaprenyl-diphosphate + H+ | periplasm | - | SbBS512_E4127 and SbBS512_E4136 | -
Glucosyltransferase I (LPS core synthesis) | inner core oligosaccharide lipid A (E coli) + UDPglucose => UDP + glucosyl-inner core oligosaccharide lipid A + H+ | cytosol | - | SbBS512_E4056 | -
KDO(2)-lipid IV A transport via ABC system (periplasm to extracellular) | ATP [cytosol] + KDO(2)-lipid IV(A) [periplasm] + H2O [cytosol] => ADP [cytosol] + H+ [cytosol] + Phosphate [cytosol] + KDO(2)-lipid IV(A) [extracellular] | several | - | SbBS512_E3570 and SbBS512_E3569 and SbBS512_E3571 and lptF and SbBS512_E4818 | -
3-deoxy -D-manno-octulosonic -acid 8-phosphate synthase | D-Arabinose 5-phosphate + Phosphoenolpyruvate + H2O => 3-Deoxy-D-manno-octulosonate 8-phosphate + Phosphate | cytosol | 2.5.1.55 | SbBS512_E1379 | -
3-deoxy-manno-octulosonate-8-phosphatase | 3-Deoxy-D-manno-octulosonate 8-phosphate + H2O => 3-Deoxy-D-manno-2-octulosonate + Phosphate | cytosol | 3.1.3.45 | SbBS512_E3572 | -
3-deoxy-manno-octulosonate cytidylyltransferase | CTP + 3-Deoxy-D-manno-2-octulosonate => Diphosphate + CMP-3-deoxy-D-manno-octulosonate | cytosol | 2.7.7.38 | SbBS512_E2406 | -
3-deoxy-D-manno-octulosonic acid transferase | CMP-3-deoxy-D-manno-octulosonate + 2,3,2'3'-Tetrakis(beta-hydroxymyristoyl)-D-glucosaminyl-1,6-beta-D-glucosamine 1,4'-bisphosphate => KDO-lipid IV(A) + H+ + CMP | cytosol | 2.4.99.12 | SbBS512_E4058 | -
3-deoxy-D-manno-octulosonic acid transferase | CMP-3-deoxy-D-manno-octulosonate + KDO-lipid IV(A) => KDO(2)-lipid IV(A) + CMP + H+ | cytosol | 2.4.99.13 | SbBS512_E4058 | -
Endotoxin Synthesis (lauroyl transferase) | KDO(2)-lipid IV(A) + Dodecanoyl-ACP (n-C12:0ACP) => KDO(2)-lipid IV(A) with laurate + acyl carrier protein | cytosol | 2.3.1.241 | SbBS512_E2276 | -
UDP-N-acetylglucosamine acyltransferase | (R)-3-Hydroxytetradecanoyl-[acyl-carrier protein] + UDP-N-acetyl-D-glucosamine <=> acyl carrier protein + UDP-3-O-(3-hydroxytetradecanoyl)-N-acetylglucosamine | cytosol | 2.3.1.129 | SbBS512_E2230 and SbBS512_E0174 | -
UDP-3-O-acetylglucosamine deacetylase | UDP-3-O-(3-hydroxytetradecanoyl)-N-acetylglucosamine + H2O => UDP-3-O-(3-hydroxytetradecanoyl)-D-glucosamine + Acetate | cytosol | 3.5.1.108 | SbBS512_E0090 | -
UDP-3-O-(3-hydroxymyristoyl)glucosamine acyltransferase | UDP-3-O-(3-hydroxytetradecanoyl)-D-glucosamine + (R)-3-Hydroxytetradecanoyl-[acyl-carrier protein] => acyl carrier protein + H+ + UDP-2,3-bis(3-hydroxytetradecanoyl)glucosamine | cytosol | 2.3.1.191 | SbBS512_E0172 | -
Lipid A disaccaride synthase | UDP-2,3-bis(3-hydroxytetradecanoyl)glucosamine + 2,3-Bis(3-hydroxytetradecanoyl)-beta-D-glucosaminyl 1-phosphate => H+ + UDP + Lipid A Disaccharide | cytosol | 2.4.1.182 | SbBS512_E0175 | -
Tetraacyldisaccharide 4'kinase | ATP + Lipid A Disaccharide => 2,3,2'3'-Tetrakis(beta-hydroxymyristoyl)-D-glucosaminyl-1,6-beta-D-glucosamine 1,4'-bisphosphate + H+ + ADP | cytosol | 2.7.1.130 | SbBS512_E2409 | -
UDP-sugar hydrolase | UDP-2,3-bis(3-hydroxytetradecanoyl)glucosamine + H2O => 2 H+ + UMP + 2,3-Bis(3-hydroxytetradecanoyl)-beta-D-glucosaminyl 1-phosphate | cytosol | 3.6.1.54 | SbBS512_E0450 | -
Endotoxin Synthesis (myristoyl transferase) | Myristoyl-ACP (n-C14:0ACP) + KDO(2)-lipid IV(A) with laurate => KDO(2)-lipid (A) + acyl carrier protein | cytosol | 2.3.1.243 | SbBS512_E0951 | -
Heptosyltransferase I (LPS core synthesis) | ADP-L-glycero-D-manno-heptose + KDO(2)-lipid (A) => ADP + H+ + heptosyl-kdo2-lipidA | cytosol | 2.4 | SbBS512_E4048 | -
Heptosyltransferase II (LPS core synthesis) | ADP-L-glycero-D-manno-heptose + heptosyl-kdo2-lipidA => ADP + heptosyl-heptosyl-kdo2-lipidA + H+ | cytosol | 2 | SbBS512_E4047 | -
LPS heptose kinase I (LPS core synthesis) | heptosyl-heptosyl-kdo2-lipidA + ATP => ADP + H+ + phospho-heptosyl-heptosyl-kdo2-lipidA | cytosol | - | SbBS512_E4055 | -
Heptosyltransferase III (LPS core synthesis) | phospho-heptosyl-heptosyl-kdo2-lipidA + ADP-L-glycero-D-manno-heptose => ADP + heptosyl-phospho-heptosyl-heptosyl-kdo2-lipidA + H+ | cytosol | - | SbBS512_E4057 | -
Lipid A transport via ABC system (periplasm) | ATP [cytosol] + H2O [cytosol] + KDO(2)-lipid (A) [cytosol] => Phosphate [cytosol] + ADP [cytosol] + H+ [cytosol] + KDO(2)-lipid (A) [periplasm] | several | - | SbBS512_E2410 | -
Lipid A transport via ABC system (periplasm to extracellular) | ATP [cytosol] + H2O [cytosol] + KDO(2)-lipid (A) [periplasm] => ADP [cytosol] + KDO(2)-lipid (A) [extracellular] + H+ [cytosol] + Phosphate [cytosol] | several | - | SbBS512_E3570 and SbBS512_E3569 and SbBS512_E3571 and lptF and SbBS512_E4818 | -
Phosphoethanolamine transferase (c-C16:1) | phosphatidylethanolamine (dihexadec-9enoyl, n-C16:1) + KDO(2)-lipid (A) => phosphoethanolamine KDO(2)-lipid (A) + 1,2-Diacyl-sn-glycerol (dihexadec-9-enoyl, n-C16:1) | periplasm | - | SbBS512_E3983 | -
Phosphoethanolamine lipid A transport via ABC system (periplasm to extracellular) | ATP [cytosol] + phosphoethanolamine KDO(2)-lipid (A) [periplasm] + H2O [cytosol] => ADP [cytosol] + H+ [cytosol] + Phosphate [cytosol] + phosphoethanolamine KDO(2)-lipid (A) [extracellular] | several | - | SbBS512_E3570 and SbBS512_E3569 and SbBS512_E3571 and lptF and SbBS512_E4818 | -
Phosphoethanolamine transferase (c-C16:1) | phosphatidylethanolamine (dioctadec-11-enoyl, n-C18:1) + KDO(2)-lipid (A) => 1,2-Diacyl-sn-glycerol (dioctadec-11-enoyl, n-C18:1) + phosphoethanolamine KDO(2)-lipid (A) | periplasm | - | SbBS512_E3983 | -
Endotoxin Synthesis (palmitoleoyl ACP) | KDO(2)-lipid IV(A) + cis-hexadec-9-enoyl-[acyl-carrier protein] (n-C16:1) => acyl carrier protein + KDO(2)-lipid IV(A) with palmitoleoyl | cytosol | - | SbBS512_E2746 | -
Endotoxin Synthesis (myristoyl transferase) | KDO(2)-lipid IV(A) with palmitoleoyl + Myristoyl-ACP (n-C14:0ACP) => cold adapted KDO(2)-lipid (A) + acyl carrier protein | cytosol | - | SbBS512_E0951 | -
Lipid (cold) A transport via ABC system (periplasm) | ATP [cytosol] + cold adapted KDO(2)-lipid (A) [cytosol] + H2O [cytosol] => cold adapted KDO(2)-lipid (A) [periplasm] + ADP [cytosol] + H+ [cytosol] + Phosphate [cytosol] | several | - | SbBS512_E2410 | -
Cold lipid A transport via ABC system (periplasm to extracellular) | cold adapted KDO(2)-lipid (A) [periplasm] + H2O [cytosol] + ATP [cytosol] => ADP [cytosol] + cold adapted KDO(2)-lipid (A) [extracellular] + H+ [cytosol] + Phosphate [cytosol] | several | - | SbBS512_E3570 and SbBS512_E3569 and SbBS512_E3571 and lptF and SbBS512_E4818 | -
O16 antigen (x4) core oligosaccharide lipid A transport via ABC system (periplasm to extracellular) | ATP [cytosol] + (O16 antigen)x4 core oligosaccharide lipid A [periplasm] + H2O [cytosol] => ADP [cytosol] + H+ [cytosol] + Phosphate [cytosol] + (O16 antigen)x4 core oligosaccharide lipid A [extracellular] | several | - | SbBS512_E3570 and SbBS512_E3569 and SbBS512_E3571 and lptF and SbBS512_E4818 | -
Rhamanosyl-N-acetylglucosamyl-undecaprenyl diphosphate O-acetyltransferase (LPS O16 antigen biosynthesis) | Acetyl-CoA + rhamanosyl-N-acetylglucosamyl-undecaprenyl diphosphate => CoA + O-acetyl-rhamanosyl-N-acetylglucosamyl-undecaprenyl diphosphate | cytosol | - | wbbJ | -
Glucosyltransferase II (LPS O16 antigen biosynthesis) | galactofuranosyl-glucosyl-O-acetyl-rhamanosyl-N-acetylglucosamyl-undecaprenyl diphosphate + UDPglucose => O16 antigen undecaprenyl diphosphate + H+ + UDP | cytosol | - | - | -
Sedoheptulose 7-phosphate isomerase | Sedoheptulose 7-phosphate => D-Glycero-D-manno-heptose 7-phosphate | cytosol | 5.3.1.28 | SbBS512_E0218 | -
D-glycero-D-manno-heptose 7-phosphate kinase | ATP + D-Glycero-D-manno-heptose 7-phosphate => ADP + H+ + D-Glycero-D-manno-heptose 1,7-bisphosphate | cytosol | - | SbBS512_E3483 | -
D-glycero-D-manno-heptose 1,7-bisphosphate phosphatase | D-Glycero-D-manno-heptose 1,7-bisphosphate + H2O => D-Glycero-D-manno-heptose 1-phosphate + Phosphate | cytosol | - | SbBS512_E0194 | -
D-glycero-D-manno-hepose 1-phosphate adenyltransferase | ATP + D-Glycero-D-manno-heptose 1-phosphate + H+ => ADP-D-glycero-D-manno-heptose + Diphosphate | cytosol | 2.7.7.70 | SbBS512_E3483 | -
ADP-D-glycero-D-manno-heptose epimerase | ADP-D-glycero-D-manno-heptose => ADP-L-glycero-D-manno-heptose | cytosol | 5.1.3.20 | SbBS512_E4046 | -
UDP-L-Ara4N formyltransferase | uridine 5''-diphospho-{beta}-4-deoxy-4-amino-L-arabinose + 10-Formyltetrahydrofolate => uridine 5''-diphospho-{beta}-4-deoxy-4-formamido-L-arabinose + H+ + 5,6,7,8-Tetrahydrofolate | cytosol | 2.1.2.13 | SbBS512_E2631 | -
Undecaprenyl phosphate-L-Ara4FN formylase | undecaprenyl phosphate-4-amino-4-formyl-L-arabinose + H2O => undecaprenyl phosphate-4-amino-4-deoxy-L-arabinose + Formate | cytosol | - | SbBS512_E2632 | -
UDP-galacturonate 4-epimerase | UDPgalacturonate + NAD+ <=> 2 H+ + NADH + UDP-D-glucuronate | cytosol | - | SbBS512_E1204 | -
UDP-glucuronate C-4'' decarboxylase | UDP-D-glucuronate + NAD+ => CO2 + NADH + UDP-4-keto-pyranose | cytosol | 1.1.1.305 | SbBS512_E2631 | -

Genes: SbBS512_E3570, SbBS512_E3569, SbBS512_E3571, lptF, SbBS512_E4818, SbBS512_E4046, SbBS512_E0784, SbBS512_E2410, SbBS512_E4127, SbBS512_E4136, SbBS512_E4129, SbBS512_E2276, SbBS512_E0951, SbBS512_E2746, SbBS512_E4056, SbBS512_E3483, SbBS512_E0194, SbBS512_E4055, SbBS512_E4048, SbBS512_E4047, SbBS512_E4057, SbBS512_E2406, SbBS512_E3572, SbBS512_E1379, SbBS512_E2633, SbBS512_E0175, SbBS512_E4058, wbbJ, SbBS512_E3983, SbBS512_E0218, SbBS512_E2409, SbBS512_E0172, SbBS512_E2230, SbBS512_E0174, SbBS512_E2631, SbBS512_E0090, SbBS512_E2632, SbBS512_E0450, SbBS512_E1204

Subsystem: Lipopolysaccharide Biosynthesis / Recycling